Lactobacillus jensenii strain SNUV360 (Tjmoutinho/Lactobacillus): Retinol metabolism
Organism: Lactobacillus jensenii
4 reactions and 4 genes.
The model file names no subsystems; reactions are grouped by the subsystem or pathway that their identifiers have in BiGG, VMH, KEGG or MetaCyc, so a group may be only a fragment of its pathway.

1. Palmitoyl-CoA:retinol O-acyltransferase (rxn01701_c), EC 2.3.1.76
   Palmitoyl-CoA + Retinol <=> CoA + Retinol palmitate  (cytosol)
   Genes: 109790__SBML_DOT!SBML_DOT__peg_._683

2. Acyl-CoA:retinol O-acyltransferase (rxn06160_c), EC 2.3.1.76
   Retinol + Acyl-CoA <=> CoA + H+ + Retinyl ester  (cytosol)
   Genes: 109790__SBML_DOT!SBML_DOT__peg_._683

3. Retinol:NAD+ oxidoreductase (rxn01530_c), EC 1.1.1.1, 1.1.1.105
   NAD + Retinol <=> NADH + H+ + Retinal  (cytosol)
   Genes: 109790__SBML_DOT!SBML_DOT__peg_._1097 or 109790__SBML_DOT!SBML_DOT__peg_._1309 or 109790__SBML_DOT!SBML_DOT__peg_._1310

4. Palmitoyl-CoA:retinol O-acyltransferase (rxn11892_c), EC 2.3.1.76
   Palmitoyl-CoA + 11-cis-Retinol <=> CoA + 11-cis-Retinyl palmitate  (cytosol)
   Genes: 109790__SBML_DOT!SBML_DOT__peg_._683